164 (SBRG/bigg_models), a genome-scale metabolic model of an organism or community that the file does not name: subsystems with one or two reactions

Alternate Carbon metabolism
- 2,4-Dihydroxyhept-2-enedioate → Succinic semialdehyde + Pyruvate in the cytosol. 2,4-dihydroxyhept-2-ene-1,7-dioic acid aldolase (EC 4.1.2, 4.1.2.52), encoded by SFxv_4773 and SFxv_2569.

Transport Outer Membrane
- Salmochelin-S4-Fe-III [extracellular] + H+ [periplasm] → Salmochelin-S4-Fe-III [periplasm] + H+ [cytosol]. Salmochelin S4 Fe III transport via ton system extracellular, encoded by SFxv_0549 and SFxv_1428 and SFxv_3347 and SFxv_3348.

Histidine metabolism
- H2O + Urocanate → 4-Imidazolone-5-propanoate in the cytosol. UROCANH, no gene assigned. Closed in the default model.

Translation
- alpha-D-Ribose 5-phosphate + 2 H+ + Uracil → H2O + Pseudouridine 5-phosphate in the cytosol. Pseudouridylate synthase, encoded by SFxv_2911.

Tyrosine metabolism
- H2O + 2-Oxohept-3-ene-1,7-dioate → 2,4-Dihydroxyhept-2-enedioate in the cytosol. 2-oxo-hept-3-ene-1,7-dioate hydratase (EC 4.2.1.-), encoded by SFxv_4774.

Tryptophan metabolism
- 2-Oxoglutarate + L-Tryptophan ⇌ L-Glutamate + Indolepyruvate in the cytosol. Tryptophan transaminase (EC 2.6.1.27), encoded by SFxv_4527 or SFxv_4527.

Lysine Metabolism
- Nicotinamide adenine dinucleotide + 2 H2O + Piperideine → H+ + 5-Aminopentanoate + Nicotinamide adenine dinucleotide - reduced in the cytosol. Piperideine dehydrogenase (EC 1.5.1), encoded by SFxv_3472.
- ATP + Coenzyme A + Glutarate → Glutaryl-CoA + Phosphate + ADP in the cytosol. Glutaryl-CoA synthetase (EC 6.2.1.6), encoded by SFxv_0626.

Benzoate degradation
- Coenzyme A + 3-Oxoadipyl-CoA → Succinyl-CoA + Acetyl-CoA in the cytosol. 3-oxoadipyl-CoA thiolase (EC 2.3.1.16, 2.3.1.174), encoded by SFxv_3128.

purine metabolism
- dAMP + ATP ⇌ dADP + ADP in the cytosol. DAMPK, encoded by SFxv_0464.

penicillin breakdown
- Penicillin G [extracellular] ⇌ Penicillin G [periplasm]. Penicillin transport via outer membrane porin, encoded by SFxv_0306 or SFxv_1001 or SFxv_2039 or SFxv_2535.
- 6 Aminopenicillanic acid [extracellular] ⇌ 6 Aminopenicillanic acid [periplasm]. 6 aminopenicillanic acid transport via outer membrane porin, encoded by SFxv_0306 or SFxv_1001 or SFxv_2039 or SFxv_2535.

Lipopolysaccharide Biosynthesis Recycling
- 1' Phosphoethanolamin lipidIVa + periplasmic lipid A binding protein → 1' Phosphoethanolamin lipidIVa in the periplasm. Phosphoethanolamine lipid IVa transport via vector periplasm to extracellular, encoded by (SFxv_3554 and SFxv_4611 and SFxv_4609) or (SFxv_3554 and SFxv_4611 and SFxv_4609 and SFxv_3552).
- 1' Phosphoethanolamin lipidIVa [periplasm] → periplasmic lipid A binding protein [periplasm] + 1' Phosphoethanolamin lipidIVa [extracellular]. Phosphoethanolamine lipid IVa transport via vector periplasm to extracellular, encoded by SFxv_0053 and SFxv_0707.